2775506928_genes (wtscott31/megasphaera-mjr8396c-gem): GDP-glucose biosynthesis
Organism: an organism or community that the file does not name
5 reactions and 2 genes.

1. alpha-D-Glucose 1-phosphate 1,6-phosphomutase (rxn00704_c0), EC 5.4.2.2
   Glucose-1-phosphate ⇌ D-glucose-6-phosphate  (cytosol)
   Genes: 2776382199

2. D-Ribose 1,5-phosphomutase (rxn00778_c0), EC 5.4.2.2
   Ribose 1-phosphate ⇌ ribose-5-phosphate  (cytosol)
   Genes: 2776381848 or 2776382199

3. alpha-D-Hexose 1-phosphate 1,6-phosphomutase (rxn02379_c0), EC 5.4.2.2
   alpha-D-Hexose 1-phosphate ⇌ alpha-D-Hexose 6-phosphate  (cytosol)
   Genes: 2776382199

4. alpha-D-glucose 1,6-phosphomutase (rxn12204_c0), EC 5.4.2.2
   Glucose-1-phosphate ⇌ beta-D-Glucose 6-phosphate  (cytosol)
   Genes: 2776382199

5. D-Ribose 1,5-phosphomutase (rxn15115_c0), EC 5.4.2.2
   Ribose 1-phosphate ⇌ alpha-D-Ribose 5-phosphate  (cytosol)
   Genes: 2776381848 or 2776382199